One subsystem of KBase model GCF_000632985.1, a genome-scale metabolic model of Neorickettsia helminthoeca str. Oregon: 8 reactions and 4 genes.
The model file names no subsystems; reactions are grouped by the subsystem or pathway that their identifiers have in BiGG, VMH, KEGG or MetaCyc, so a group may be only a fragment of its pathway.

1. ATP:NAD+ 2'-phosphotransferase, EC 2.7.1.23
   ATP + NAD ⇌ NADP + ADP + H+  (cytosol)
   Genes: NHE_RS01290

2. L-aspartate:oxygen oxidoreductase, EC 1.4.3.16
   O2 + L-Aspartate → H2O2 + H+ + Iminoaspartate  (cytosol)

3. glycerone phosphate:iminosuccinate alkyltransferase (cyclizing), EC 2.5.1.72
   Glycerone-phosphate + Iminoaspartate → 2 H2O + Phosphate + Quinolinate  (cytosol)

4. Nicotinate-nucleotide:pyrophosphate phosphoribosyltransferase (carboxylating), EC 2.4.2.19
   H+ + PRPP + Quinolinate → CO2 + PPi + Nicotinate ribonucleotide  (cytosol)
   Genes: NHE_RS00465

5. ATP:nicotinamide-nucleotide adenylyltransferase, EC 2.7.7.1, 2.7.7.18
   ATP + Nicotinate ribonucleotide ⇌ PPi + Deamido-NAD  (cytosol)
   Genes: NHE_RS04215

6. Deamido-NAD+:L-glutamine amido-ligase (AMP-forming), EC 6.3.5.1
   H2O + ATP + L-Glutamine + Deamido-NAD → NAD + PPi + AMP + L-Glutamate + 2 H+  (cytosol)
   Genes: NHE_RS00400

7. deamido-NAD+:ammonia ligase (AMP-forming), EC 6.3.1.5, 6.3.5.1
   ATP + NH3 + Deamido-NAD → NAD + PPi + AMP + 2 H+  (cytosol)
   Genes: NHE_RS00400

8. Nicotinate D-ribonucleotide:diphosphate phosphoribosyltransferase, EC 2.4.2.11
   PRPP + Niacin → PPi + Nicotinate ribonucleotide  (cytosol)

Genes: NHE_RS00400, NHE_RS00465, NHE_RS04215, NHE_RS01290

Subsystem: Nicotinate and nicotinamide metabolism